Cardiolipin Biosynthesis CL(i-12:0/13:0/i-17:0/i-21:0) (SMP0306338)

Organism: Mus musculus
Category: Metabolite Pathway / Metabolic

Description
Cardiolipin (CL) is an important component of the inner mitochondrial membrane where it constitutes about 20% of the total lipid composition. It is essential for the optimal function of numerous enzymes that are involved in mitochondrial energy metabolism (Wikipedia). Cardiolipin biosynthesis occurs mainly in the mitochondria, but there also exists an alternative synthesis route for CDP-diacylglycerol that takes place in the endoplasmic reticulum. This second route may supplement this pathway. All membrane-localized enzymes are coloured dark green in the image. First, dihydroxyacetone phosphate (or glycerone phosphate) from glycolysis is used by the cytosolic enzyme glycerol-3-phosphate dehydrogenase [NAD(+)] to synthesize sn-glycerol 3-phosphate. Second, the mitochondrial outer membrane enzyme glycerol-3-phosphate acyltransferase esterifies an acyl-group to the sn-1 position of sn-glycerol 3-phosphate to form 1-acyl-sn-glycerol 3-phosphate (lysophosphatidic acid or LPA). Third, the enzyme 1-acyl-sn-glycerol-3-phosphate acyltransferase converts LPA into phosphatidic acid (PA or 1,2-diacyl-sn-glycerol 3-phosphate) by esterifying an acyl-group to the sn-2 position of the glycerol backbone. PA is then transferred to the inner mitochondrial membrane to continue cardiolipin synthesis. Fourth, magnesium-dependent phosphatidate cytidylyltransferase catalyzes the conversion of PA into CDP-diacylglycerol. Fifth, CDP-diacylglycerol--glycerol-3-phosphate 3-phosphatidyltransferase synthesizes phosphatidylglycerophosphate (PGP). Sixth, phosphatidylglycerophosphatase and protein-tyrosine phosphatase dephosphorylates PGP to form phosphatidylglycerol (PG). Last, cardiolipin synthase catalyzes the synthesis of cardiolipin by transferring a phosphatidyl group from a second CDP-diacylglycerol to PG. It requires a divalent metal cation cofactor.

Proteins
Glycerol-3-phosphate dehydrogenase [NAD(+)], cytoplasmic (Gpd1, P13707); Glycerol-3-phosphate dehydrogenase [NAD(+)], cytoplasmic (Gpd1, Q5DTS5); 1-Acyl-sn-glycerol-3-phosphate acyltransferase epsilon (Agpat5, Q9D1E8); 1-acyl-sn-glycerol-3-phosphate acyltransferase epsilon (Agpat5, Q8CGN6); Phosphatidate cytidylyltransferase 2 (Cds2, Q99L43); Phosphatidate cytidylyltransferase 2 (Cds2, Q6NSU1); CDP-diacylglycerol--glycerol-3-phosphate 3-phosphatidyltransferase, mitochondrial (Pgs1, Q8BHF7); CDP-diacylglycerol--glycerol-3-phosphate 3-phosphatidyltransferase, mitochondrial (Pgs1, Q8R4R7); Phosphatidylglycerophosphatase and protein-tyrosine phosphatase 1 (Ptpmt1, Q66GT5); Phosphatidylglycerophosphatase and protein-tyrosine phosphatase 1 (Ptpmt1, Q9D622); Glycerol-3-phosphate acyltransferase; Cardiolipin synthase

Genes in the diagram
Gpam, Crls1

Metabolites
CDP-DG(i-17:0/i-21:0); Coenzyme A; Cytidine monophosphate; Cytidine triphosphate; Dihydroxyacetone phosphate; Glycerol 3-phosphate; Hydrogen Ion; Isododecanoyl-CoA; LysoPA(i-12:0/0:0); NAD; NADH; PG(16:0/16:0); Phosphate; Pyrophosphate; Tridecanoyl-CoA; Water

Reactions among these elements
1. Dihydroxyacetone phosphate + NADH => Glycerol 3-phosphate + NAD; enzyme: Glycerol-3-phosphate dehydrogenase [NAD(+)], cytoplasmic (Gpd1)
2. Isododecanoyl-CoA + Glycerol 3-phosphate => Coenzyme A + LysoPA(i-12:0/0:0); enzyme: Glycerol-3-phosphate acyltransferase

References
PMID 3027100, PMID 3755721, PMID 3015943, PMID 1721057, PMID 16682971, PMID 16141072